# De Novo Triacylglycerol Biosynthesis TG(20:0/20:5(5Z,8Z,11Z,14Z,17Z)/24:1(15Z)) (SMP0019419, PW020294)

Organism: Homo sapiens
Category: Metabolic

## Summary
A triglyceride (TG, triacylglycerol, TAG, or triacylglyceride) is an ester derived from glycerol and three fatty acids. Triglycerides are the main constituents of body fat in humans and other animals, as well as vegetable fat. They are also present in the blood to enable the bidirectional transference of adipose fat and blood glucose from the liver, and are a major component of human skin oils. (Wikipedia) De novo biosynthesis of triglycerides is also known as the phosphatidic acid pathway, and it is mainly associated with the liver and adipose tissue. All membrane-localized enzymes are coloured dark green in the image. First, dihydroxyacetone phosphate (or glycerone phosphate) from glycolysis is used by the cytosolic enzyme glycerol-3-phosphate dehydrogenase [NAD(+)] to synthesize sn-glycerol 3-phosphate. Second, the mitochondrial outer membrane enzyme glycerol-3-phosphate acyltransferase esterifies an acyl-group to the sn-1 position of sn-glycerol 3-phosphate to form 1-acyl-sn-glycerol 3-phosphate (lysophosphatidic acid or LPA). The next three steps are localized to the endoplasmic reticulum membrane. The enzyme 1-acyl-sn-glycerol-3-phosphate acyltransferase converts LPA into phosphatidic acid (1,2-diacyl-sn-glycerol 3-phosphate) by esterifying an acyl-group to the sn-2 position of the glycerol backbone. Next, magnesium-dependent phosphatidate phosphatase catalyzes the conversion of phosphatidic acid into diacylglycerol. Last, the enzyme diacylglycerol O-acyltransferase synthesizes triacylglycerol from diacylglycerol and a fatty acyl-CoA.

## Proteins
Glycerol-3-phosphate acyltransferase 1, mitochondrial (GPAM, Q9HCL2); Glycerol-3-phosphate dehydrogenase [NAD(+)], cytoplasmic (GPD1, P21695); 1-acyl-sn-glycerol-3-phosphate acyltransferase alpha (AGPAT1, Q99943); Diacylglycerol O-acyltransferase 1 (DGAT1, O75907); Phosphatidate phosphatase LPIN1 (LPIN1, Q14693)

## Metabolites
Coenzyme A; DG(20:0/20:5(5Z,8Z,11Z,14Z,17Z)/0:0); Dihydroxyacetone phosphate; Eicosanoyl-CoA; Eicosapentaenoyl-CoA; Glycerol 3-phosphate; Hydrogen Ion; LPA(20:0/0:0); NAD; NADH; Nervonoyl-CoA; PA(20:0/20:5(5Z,8Z,11Z,14Z,17Z)); Phosphate; TG(20:0/20:5(5Z,8Z,11Z,14Z,17Z)/24:1(15Z)); Water

## Reactions and transport
1. NADH + Dihydroxyacetone phosphate + Hydrogen Ion => NAD + Glycerol 3-phosphate; enzyme: Glycerol-3-phosphate dehydrogenase [NAD(+)], cytoplasmic (GPD1)
2. Eicosanoyl-CoA + Glycerol 3-phosphate => Coenzyme A + LPA(20:0/0:0); enzyme: Glycerol-3-phosphate acyltransferase 1, mitochondrial (GPAM)
3. LPA(20:0/0:0) + Eicosapentaenoyl-CoA => Coenzyme A + PA(20:0/20:5(5Z,8Z,11Z,14Z,17Z)); enzyme: 1-acyl-sn-glycerol-3-phosphate acyltransferase alpha (AGPAT1)
4. Water + PA(20:0/20:5(5Z,8Z,11Z,14Z,17Z)) => Phosphate + DG(20:0/20:5(5Z,8Z,11Z,14Z,17Z)/0:0); enzyme: Phosphatidate phosphatase LPIN1 (LPIN1)
5. Nervonoyl-CoA + DG(20:0/20:5(5Z,8Z,11Z,14Z,17Z)/0:0) => Coenzyme A + TG(20:0/20:5(5Z,8Z,11Z,14Z,17Z)/24:1(15Z)); enzyme: Diacylglycerol O-acyltransferase 1 (DGAT1)

## Linked pathways
Glycolysis via Dihydroxyacetone phosphate

## References
PMID 18238778, PMID 21873652, PMID 16214399, PMID 8944226, PMID 24549054, PMID 7772607, PMID 14702039, PMID 17974005